1261060.4 (emmamglass/Gardnerella_Pangenome): Pentose phosphate pathway
Organism: Gardnerella vaginalis JCP7672
16 reactions and 23 genes.
The model file names no subsystems; reactions are grouped by the subsystem or pathway that their identifiers have in BiGG, VMH, KEGG or MetaCyc, so a group may be only a fragment of its pathway.
Gene identifiers with a prefix, such as gvg:HMPREF0421_20297, appear to be sequence matches in KEGG and can belong to other species.

1. Gluconokinase (rxn34226_c), EC 2.7.1.12
   GLCN + ATP ⇌ 6-Phospho-D-gluconate + ADP + H+  (cytosol)
   Genes: gvg:HMPREF0421_20297

2. Phosphogluconate Dehydrogenase (Decarboxylating) (rxn38009_c), EC 1.1.1.351, 1.1.1.44
   NADP + 6-Phospho-D-gluconate ⇌ D-Ribulose5-phosphate + NADPH + CO2  (cytosol)
   Genes: gvg:HMPREF0421_21329 or snu:SPNA45_01674 or gvg:HMPREF0421_20299

3. Erythrose-4-Phosphate Epimerase (rxn28146_c), EC 5.1.3.1
   D-Ribulose5-phosphate ⇌ D-Xylulose5-phosphate  (cytosol)
   Genes: gvh:HMPREF9231_0758

4. Transketolase (rxn34273_c), EC 2.2.1.1
   D-Xylulose5-phosphate + alpha-D-Ribose 5-phosphate ⇌ Glyceraldehyde3-phosphate + Sedoheptulose7-phosphate  (cytosol)
   Genes: apv:Apar_0129 or gvh:HMPREF9231_0780

5. D-Fructose 6-phosphate:D-glyceraldehyde-3-phosphate glycolaldehyde transferase (rxn27536_c), EC 2.2.1.1
   D-Xylulose5-phosphate + D-Erythrose4-phosphate ⇌ 6-O-phosphonato-beta-D-fructofuranose + Glyceraldehyde3-phosphate  (cytosol)
   Genes: apv:Apar_0129 or gvh:HMPREF9231_0780

6. 2-Deoxy-D-Ribose-5-Phosphate Acetaldehyde-Lyase (D-Glyceraldehyde-3-Phosphate-Forming) (rxn00784_c), EC 4.1.2.4
   deoxyribose-5-phosphate ⇌ Acetaldehyde + Glyceraldehyde3-phosphate  (cytosol)
   Genes: gvh:HMPREF9231_0152

7. Transaldolase (rxn33318_c), EC 2.2.1.2
   Glyceraldehyde3-phosphate + Sedoheptulose7-phosphate ⇌ D-fructose-6-phosphate + D-Erythrose4-phosphate  (cytosol)
   Genes: gvg:HMPREF0421_20790

8. D-Xylulose 5-Phosphate D-Glyceraldehyde-3-Phosphate-Lyase (Adding Phosphate; Acetyl-Phosphate-Forming) (rxn01187_c), EC 4.1.2.22, 4.1.2.9
   Phosphate + D-Xylulose5-phosphate → H2O + Glyceraldehyde3-phosphate + Acetylphosphate  (cytosol)
   Genes: gvg:HMPREF0421_20576

9. 5-phosphoribose isomerase (rxn38284_c), EC 5.3.1.6
   ribose-5-phosphate ⇌ D-Ribulose5-phosphate  (cytosol)
   Genes: gvh:HMPREF9231_1170

10. 6-Phosphogluconolactonase (rxn19018_c), EC 3.1.1.31
   H2O + 6-phospho-D-glucono-1-5-lactone ⇌ H+ + 6-Phospho-D-gluconate  (cytosol)
   Genes: gvg:HMPREF0421_21328

11. Ribokinase (rxn33469_c), EC 2.7.1.15
   ATP + D-Ribose ⇌ ADP + H+ + ribose-5-phosphate  (cytosol)
   Genes: gvh:HMPREF9231_0080 or gvh:HMPREF9231_0377 or gvh:HMPREF9231_0149 or mbj:KQ51_01759 or phau:PH4a_17015

12. 5-phosphoribose pyrophosphorylase (rxn38273_c), EC 2.7.6.1
   ATP + ribose-5-phosphate ⇌ AMP + H+ + PRPP  (cytosol)
   Genes: gvg:HMPREF0421_21160 or gvh:HMPREF9231_0708

13. Phosphoglucomutase (rxn34262_c), EC 5.4.2.2, 5.4.2.7
   Ribose 1-phosphate ⇌ alpha-D-Ribose 5-phosphate  (cytosol)
   Genes: stur:STURON_00823 or jaz:YQ44_22100 or gvh:HMPREF9231_1168

14. 6-phosphoglucose dehydrogenase (rxn38115_c), EC 1.1.1.49
   NADP + beta-D-Glucose 6-phosphate ⇌ 6-phospho-D-glucono-1-5-lactone + NADPH + H+  (cytosol)
   Genes: gvg:HMPREF0421_21326

15. 2-Deoxy-D-ribose 1-phosphate 1,5-phosphomutase (rxn01986_c), EC 5.4.2.7
   deoxyribose-1-phosphate ⇌ deoxyribose-5-phosphate  (cytosol)
   Genes: jaz:YQ44_22100

16. Deoxyribokinase (rxn01987_c), EC 2.7.1.15
   deoxyribose-5-phosphate + ADP + H+ ⇌ Thyminose + ATP  (cytosol)
   Genes: gvh:HMPREF9231_0080 or gvh:HMPREF9231_0377 or gvh:HMPREF9231_0149 or mbj:KQ51_01759 or phau:PH4a_17015